Miscellaneous in Salmonella enterica subsp enterica serovar Enteritidis str 8b 1
Subsystem of AGORA2 Salmonella enterica subsp enterica serovar Enteritidis str 8b 1, a genome-scale metabolic model of Salmonella enterica subsp enterica serovar Enteritidis str 8b 1, version 2.01. It holds 16 reactions and 31 genes.

1. ADP:alpha-D-aldose-1-phosphate adenylyltransferase (AAPAT)
   ADP + beta-L-Aldose 1-phosphate <-> ADP-aldose + phosphate  (cytosol)
   Genes: WP_001092251.1

2. Amide hydrolase (AMDH)
   Amide + H2O <-> R total + Ammonium  (cytosol)
   Genes: SEEE8B1_RS39690 or WP_000800208.1

3. cyclic 2,3-diphosphoglycerate synthase (CSDPGS)
   2,3-bisphosphonato-D-glycerate(5-) + ATP + H+ <-> ADP + Cyclic 2,3-bisphospho-D-glycerate + phosphate  (cytosol)
   Genes: WP_001219253.1 or SEEE8B1_RS34940

4. D-Glyceraldehyde 3-phosphate phosphatase (GLYALDPP)
   L-arginine + Glyceraldehyde 3-phosphate <-> H+ + L-N2-(2-Carboxyethyl)arginine + phosphate  (cytosol)
   Genes: WP_000357287.1 or SEEE8B1_RS37015

5. Carboxylic Acid Dissociation (H2CO3D), EC 4.2.1.1
   CO2 + H2O <-> H+ + Bicarbonate  (cytosol)
   Genes: (SEEE8B1_RS24720 or SEEE8B1_RS38935 or WP_001541566.1) or WP_000651591.1

6. Peptidylproline Cis-Trans-Isomerase (HMR_9492), EC 5.2.1.8
   Peptidylproline-(Omega=0) <-> Peptidylproline-(Omega=180)  (cytosol)
   Genes: WP_000969434.1 or WP_000861341.1

7. Aminoacyl-tRNA Aminoacylhydrolase (HMR_9522), EC 3.1.1.29
   N-Substituted-Aminoacyl-tRNA + H2O -> N-Substituted-Amino-Acid + tRNA  (cytosol)
   Genes: SEEE8B1_RS25085

8. 2-Oxo-acid carboxy-lyase (OACL)
   2-Oxocarboxylate + H+ <-> Aldehyde + CO2  (cytosol)
   Genes: SEEE8B1_RS33020

9. primary_alcohol:NAD+ oxidoreductase (POHNADOR)
   Primary alcohol + NAD+ <-> Aldehyde + H+ + NADH  (cytosol)
   Genes: WP_000864924.1 or WP_000152558.1 or SEEE8B1_RS32815 or SEEE8B1_RS43530 or WP_000645184.1 or SEEE8B1_RS27890

10. alcohol:NAD+ oxidoreductase (OHNADOR)
   2-Hydroxymethylnaphthalene + NAD+ <-> 2-Naphthaldehyde + H+ + NADH  (cytosol)
   Genes: SEEE8B1_RS32815 or WP_000864924.1 or WP_000152558.1 or SEEE8B1_RS27890 or SEEE8B1_RS43530 or WP_000645184.1

11. alcohol:NAD+ oxidoreductase (OHOR)
   1-Hydroxymethylnaphthalene + NAD+ <-> 1-Naphthaldehyde + H+ + NADH  (cytosol)
   Genes: SEEE8B1_RS27890 or WP_000645184.1 or SEEE8B1_RS43530 or SEEE8B1_RS32815 or WP_000152558.1 or WP_000864924.1

12. Orthophosphoric-monoester phosphohydrolase (alkaline optimum) (OPMEPH)
   H2O + Phosphate monoester <-> H+ + alcohol + phosphate  (cytosol)
   Genes: WP_000217902.1 or WP_000985570.1

13. NAD+:peptide-diphthamide N-(ADP-D-ribosyl)transferase (PDT)
   NAD+ + Peptide diphthamide <-> H+ + Nicotinamide + Peptide N-(ADP-D-ribosyl)diphthamide  (cytosol)
   Genes: WP_000477838.1 or SEEE8B1_RS27005

14. [Acetyl-CoA carboxylase] phosphate phosphohydrolase (PPH)
   [Acetyl-CoA carboxylase] phosphate + H2O <-> [Acetyl-CoA carboxylase] + H+ + phosphate  (cytosol)
   Genes: WP_000482226.1

15. Peroxidase (Multiple Substrates) (PRDX), EC 1.11.1.21, 1.11.1.6, 1.11.1.7
   Hydrogen peroxide + methanol -> formaldehyde + 2 H2O  (cytosol)
   Genes: (WP_000019109.1 or SEEE8B1_RS44730 or WP_000488349.1 or SEEE8B1_RS39755) or (WP_000244731.1 or SEEE8B1_RS39755)

16. Secondary_alcohol:NAD+ oxidoreductase (SOHOR)
   Secondary alcohol + NAD+ <-> H+ + Ketone + NADH  (cytosol)
   Genes: WP_000645184.1 or SEEE8B1_RS43530 or SEEE8B1_RS27890 or WP_000864924.1 or WP_000152558.1 or SEEE8B1_RS32815